One subsystem of Path2Models BMID000000140920, a genome-scale metabolic model of Rahnella aquatilis (strain ATCC 33071 / DSM 4594 / JCM 1683 / NBRC 105701 / NCIMB 13365 / CIP 78.65): 1 reaction and 4 genes.
The model assigns no subsystems; reactions are grouped by the KEGG pathway of their KEGG reaction, so a group may be only a fragment of its pathway. Arrows are two-way because the pipeline did not curate directions.

1. Acetyl-CoA:carbon-dioxide ligase (ADP-forming), EC 6.4.1.2
   H(+) + malonyl-CoA(5-) + ADP + phosphate ⇌ acetyl-CoA(4-) + ATP + bicarbonate  (intracellular)
   Genes: Rahaq2_0942 or Rahaq2_1304 or Rahaq2_4122 or Rahaq2_4123
   KEGG R00742

Subsystem: Tetracycline biosynthesis